Degradation of aromatic compounds - Haemophilus influenzae Rd KW20 (serotype d)
KEGG pathway hin01220
Organism: Haemophilus influenzae Rd KW20 (serotype d) (Prokaryotes > Bacteria > other Gammaproteobacteria > Haemophilus)
Genes are placed on KEGG's reference pathway by orthology. The organism may not use every step.
Class: Pathway map

Microorganisms are known to be capable of degrading diverse chemical substances including man-made chemicals in the environment that are mostly aromatic compounds. This diagram illustrates combination patterns of reaction modules for biodegradation of aromatic compounds, consisting of three main types of ring dihydroxylation modules, followed by meta- or ortho-cleavage modules, together with an optional preprocessing module for converting methyl group to carboxyl group on the aromatic ring.

## Reactions
  1-Hydroxymethylnaphthalene => 1-Naphthaldehyde. 1-Hydroxymethylnaphthalene + NAD+ <=> 1-Naphthaldehyde + NADH + H+ (R06917, EC 1.1.1.1). Catalysed by S-(hydroxymethyl)glutathione dehydrogenase / alcohol dehydrogenase: HI_0185.
  (2-Naphthyl)methanol => 2-Naphthaldehyde. (2-Naphthyl)methanol + NAD+ <=> 2-Naphthaldehyde + NADH + H+ (R06927, EC 1.1.1.1). Catalysed by S-(hydroxymethyl)glutathione dehydrogenase / alcohol dehydrogenase: HI_0185.
